One subsystem of 566551.12 (emmamglass/ProbioticsAndWomensHealth), a genome-scale metabolic model of Cedecea davisae DSM 4568: 23 reactions and 35 genes.
The model file names no subsystems; reactions are grouped by the subsystem or pathway that their identifiers have in BiGG, VMH, KEGG or MetaCyc, so a group may be only a fragment of its pathway.
Identifiers like tfr:BR63_07000 are KEGG genes, often of other species, which seem to stand in for this genome's matching genes.

1. Alanine--Glyoxylate Aminotransferase, EC 2.6.1.44
   L-Alanine + Glyoxalate <-> Pyruvate + Glycine  (cytosol)
   Genes: tfr:BR63_07000

2. ALT, EC 2.6.1.2
   2-Oxoglutarate + L-Alanine <-> Pyruvate + L-Glutamate  (cytosol)
   Genes: lhk:LHK_02491 or kmi:VW41_15635

3. Glutamate Dehydrogenase 2, EC 1.4.1.3, 1.4.1.4
   H2O + NADP + L-Glutamate <-> NADPH + NH3 + 2-Oxoglutarate + H+  (cytosol)
   Genes: cnt:JT31_07295 or kmi:VW41_21295 or cen:LH86_02980

4. GOGAT, EC 1.4.1.13
   NADP + 2 L-Glutamate <-> NADPH + 2-Oxoglutarate + L-Glutamine + H+  (cytosol)
   Genes: kmi:VW41_21295 or cen:LH86_02980

5. 2-Oxoglutaramate amidohydrolase, EC 3.5.1.-, 3.5.1.111, 3.5.1.3
   2-Oxoglutaramate + H2O <-> NH3 + 2-Oxoglutarate  (cytosol)
   Genes: kmi:VW41_04120 or hgn:E6W36_08880

6. Gaba Transaminase, EC 2.6.1.19
   2-Oxoglutarate + GABA <-> L-Glutamate + 4-Oxobutanoate  (cytosol)
   Genes: cen:LH86_04005

7. Glutamate-Ammonia Ligase, EC 6.3.1.2
   ATP + NH3 + L-Glutamate -> ADP + Phosphate + L-Glutamine + H+  (cytosol)
   Genes: kmi:VW41_00075

8. GLUN, EC 3.5.1.2, 3.5.1.38, 6.3.5.4
   H2O + L-Glutamine -> NH3 + L-Glutamate  (cytosol)
   Genes: cen:LH86_18410 or kmi:VW41_03300 or haxi:HAALTHF_04080n or cen:LH86_16480 or cen:LH86_08795 or fto:X557_09730 or hht:F506_08165

9. Glucosamine--Fructose-6-Phosphate Aminotransferase (Isomerizing), EC 2.6.1.16
   L-Glutamine + D-fructose-6-phosphate <-> L-Glutamate + D-Glucosamine phosphate  (cytosol)
   Genes: buf:D8682_15560 or pser:ABRG53_2645 or lfb:C1X05_09295

10. 2-oxoglutarate-glutamate aminotransferase, EC 2.6.1.1
   2-Oxoglutarate + L-Aspartate <-> L-Glutamate + Oxaloacetate  (cytosol)
   Genes: hat:RC74_07005 or kmi:VW41_07290

11. (S)-1-Pyrroline-5-Carboxylate:Nadp+ Oxidoreductase, EC 1.5.1.12
   2 H2O + NADP + 1-Pyrroline-5-carboxylate <-> NADPH + L-Glutamate + H+  (cytosol)
   Genes: cnt:JT31_04715

12. 1-Pyrroline-5-Carboxylate Dehydrogenase, EC 1.5.1.12
   2 H2O + NAD + 1-Pyrroline-5-carboxylate <-> NADH + L-Glutamate + H+  (cytosol)
   Genes: cnt:JT31_04715

13. 2-Oxosuccinamate amidohydrolase, EC 3.5.1.-, 3.5.1.3
   2-Oxosuccinamate + H2O <-> NH3 + Oxaloacetate  (cytosol)
   Genes: kmi:VW41_04120 or hgn:E6W36_08880

14. AS, EC 6.3.5.4
   L-Aspartate + H2O + ATP + L-Glutamine -> L-Asparagine + PPi + AMP + L-Glutamate + 2 H+  (cytosol)
   Genes: kmi:VW41_05830

15. ASNN, EC 3.5.1.1, 3.5.1.38
   H2O + L-Asparagine -> NH3 + L-Aspartate  (cytosol)
   Genes: cem:LH23_14425 or oan:Oant_0630 or cnt:JT31_15750 or hht:F506_08165

16. L-Aspartate ammonia-lyase, EC 3.5.1.38, 4.3.1.1
   L-Aspartate <-> NH3 + Fumarate  (cytosol)
   Genes: cnt:JT31_10530

17. 2-(Nomega-L-arginino)succinate arginine-lyase (fumarate-forming), EC 4.3.2.1
   L-Argininosuccinate <-> L-Arginine + Fumarate  (cytosol)
   Genes: clap:NCTC11466_04476

18. ARGSS, EC 6.3.4.5
   ATP + L-Aspartate + Citrulline -> L-Argininosuccinate + PPi + AMP + 2 H+  (cytosol)
   Genes: cem:LH23_05845

19. L-Aspartate:ammonia ligase (AMP-forming), EC 6.3.1.1, 6.3.5.4
   ATP + NH3 + L-Aspartate -> PPi + AMP + 2 H+ + L-Asparagine  (cytosol)
   Genes: cnt:JT31_12465

20. Aspartate Racemase, EC 5.1.1.13
   L-Aspartate <-> D-Aspartate  (cytosol)
   Genes: hpar:AL518_18210

21. L-ASPARTATE-OXIDASE-RXN, EC 1.4.3.16, 1.4.3.2
   H2O + O2 + L-Aspartate -> NH3 + H2O2 + Oxaloacetate  (cytosol)
   Genes: cem:LH23_00250

22. Succinate-Semialdehyde Dehydrogenase (Nad(P)+), EC 1.2.1.16, 1.2.1.79
   4-Oxobutanoate + H2O + NADP <-> NADPH + Succinate + 2 H+  (cytosol)
   Genes: cnt:JT31_14595 or cem:LH23_17620

23. Succinate-semialdehyde dehydrogenase, EC 1.2.1.16, 1.2.1.24
   H2O + NAD + 4-Oxobutanoate <-> NADH + Succinate + 2 H+  (cytosol)
   Genes: cnt:JT31_14595 or cem:LH23_17620

Subsystem: Alanine, aspartate and glutamate metabolism